Pathway: Bacterial secretion system - Thermaerobacter sp. PB12/4term
KEGG pathway thep03070
Organism: Thermaerobacter sp. PB12/4term (Prokaryotes > Bacteria > Clostridia > Thermaerobacter)
The steps and any description are KEGG's general ones. This genome's genes are matched to them by orthology.
Class: Environmental Information Processing > Membrane transport

Gram-negative bacteria secrete a wide range of proteins whose functions include biogenesis of organelles, such as pilli and flagella, nutrient acquisition, virulence, and efflux of drugs and other toxins. Six distinct secretion systems have been shown to mediate protein export through the inner and outer membranes of Gram-negative bacteria. These pathways are highly conserved throughout the Gram-negative bacterial species. In Gram-positive bacteria, secreted proteins are commonly translocated across the single membrane by the Sec pathway or the two-arginine (Tat) pathway.

## Genes
  secD (DYI95_006205): protein translocase subunit SecD [K03072]
  secF (DYI95_006200): protein translocase subunit SecF [K03074]
  secE (DYI95_011555): preprotein translocase subunit SecE [K03073]
  secG (DYI95_011195): preprotein translocase subunit SecG [K03075]
  secY (DYI95_011390): preprotein translocase subunit SecY [K03076]
  yajC (DYI95_004260): preprotein translocase subunit YajC [K03210]
  DYI95_011905: membrane protein insertase YidC [K03217]
  secA (DYI95_000825): preprotein translocase subunit SecA [K03070; EC 7.4.2.8]
  ftsY (DYI95_004745): signal recognition particle-docking protein FtsY [K03110]
  ffh (DYI95_004755): signal recognition particle protein [K03106; EC 3.6.5.4]
  tatC (DYI95_006870): twin-arginine translocase subunit TatC [K03118]
